One subsystem of 2702.516 (emmamglass/bacterialvaginosis_interactions), a genome-scale metabolic model of Gardnerella vaginalis: 34 reactions and 6 genes.
The model file names no subsystems; reactions are grouped by the subsystem or pathway that their identifiers have in BiGG, VMH, KEGG or MetaCyc, so a group may be only a fragment of its pathway.
Gene identifiers with a prefix, such as gva:HMPREF0424_1197, appear to be sequence matches in KEGG and can belong to other species.

reaction | equation | compartment | EC | gene rule | PMID
3-Oxo-Dodecanoyl-[Acyl-Carrier Protein] Reductase | D-3-Hydroxydodecanoyl-[acp] + NADP ⇌ 3-oxododecanoyl-acp + NADPH | cytosol | 1.1.1.100, 2.3.1.85, 2.3.1.86 | gva:HMPREF0424_1197 | -
3-oxo-dodecanoyl-[acyl-carrier protein] synthase | Decanoyl-ACP + Malonyl-acyl-carrierprotein- ⇌ CO2 + 3-oxododecanoyl-acp + ACP | cytosol | 2.3.1.179, 2.3.1.180, 2.3.1.41 | gva:HMPREF0424_1197 | -
3-oxoacyl-[acyl-carrier-protein] synthase | Myristoyl-ACP + Malonyl-acyl-carrierprotein- ⇌ 3-oxohexadecanoyl-acp + ACP + CO2 | cytosol | 2.3.1.179, 2.3.1.180, 2.3.1.41 | gva:HMPREF0424_1197 | -
(3R)-3-Hydroxypalmitoyl-[acyl-carrier-protein]:NADP+ oxidoreductase | R-3-hydroxypalmitoyl-acyl-carrierprotein- + NADP + 2 H+ ⇌ NADPH + 3-oxohexadecanoyl-acp | cytosol | 1.1.1.100, 2.3.1.85, 2.3.1.86 | gva:HMPREF0424_1197 | -
Acetoacetyl-[Acyl-Carrier Protein] Synthase | Acetyl-ACP + Malonyl-acyl-carrierprotein- ⇌ Acetoacetyl-ACP + CO2 + ACP | cytosol | 2.3.1.179, 2.3.1.180, 2.3.1.41 | gva:HMPREF0424_1197 | -
(3R)-3-Hydroxybutanoyl-[acyl-carrier protein]:NADP+ oxidoreductase | (R)-3-Hydroxybutanoyl-[acyl-carrier protein] + NADP ⇌ NADPH + Acetoacetyl-ACP | cytosol | 1.1.1.100, 2.3.1.85, 2.3.1.86 | gva:HMPREF0424_1197 | -
3-Oxoacyl-[Acyl-Carrier-Protein] Synthase Homolog | hexadecanoyl-acp + H+ + Malonyl-acyl-carrierprotein- ⇌ 3-Oxostearoyl-[acp] + CO2 + ACP | cytosol | 2.3.1.-, 2.3.1.179, 2.3.1.41 | gva:HMPREF0424_1197 | -
Beta-Ketoacyl-Acp Synthetase | Dodecanoyl-ACP + Malonyl-acyl-carrierprotein- ⇌ CO2 + 3-oxotetradecanoyl-acp + ACP | cytosol | 2.3.1.179, 2.3.1.180, 2.3.1.41 | gva:HMPREF0424_1197 | -
3-Oxo-Meristoyl-[Acyl-Carrier Protein] Reductase | HMA + NADP ⇌ 3-oxotetradecanoyl-acp + NADPH | cytosol | 1.1.1.100, 2.3.1.85, 2.3.1.86 | gva:HMPREF0424_1197 | -
FabD | Malonyl-CoA + H+ + ACP ⇌ CoA + Malonyl-acyl-carrierprotein- | cytosol | 2.3.1.39, 2.3.1.85, 2.3.1.86 | gva:HMPREF0424_1197 | -
3-oxo-decanoyl-[acyl-carrier protein] synthase | Octanoyl-ACP + Malonyl-acyl-carrierprotein- ⇌ 3-oxodecanoyl-acp + CO2 + ACP | cytosol | 2.3.1.179, 2.3.1.180, 2.3.1.41 | gva:HMPREF0424_1197 | -
(3R)-3-Hydroxydecanoyl-[acyl-carrier-protein]:NADP+ oxidoreductase | (R)-3-Hydroxydecanoyl-[acyl-carrier protein] + NADP ⇌ NADPH + H+ + 3-oxodecanoyl-acp | cytosol | 1.1.1.100, 2.3.1.85, 2.3.1.86 | gva:HMPREF0424_1197 | -
3-oxoacyl-[acyl-carrier-protein] synthase III, beta-ketoacyl-ACP synthase III / 3-ketoacyl-acyl carrier protein synthase III (KAS III) | Acetyl-CoA + ACP ⇌ CoA + Acetyl-ACP | cytosol | 2.3.1.179, 2.3.1.180, 2.3.1.38 | gva:HMPREF0424_1197 | -
3-oxo-hexanoyl-[acyl-carrier protein] synthase | Butyryl-ACP + Malonyl-acyl-carrierprotein- ⇌ 3-Oxohexanoyl-[acp] + CO2 + ACP | cytosol | 2.3.1.179, 2.3.1.180, 2.3.1.41 | gva:HMPREF0424_1197 | -
3-Hydroxyhexanoyl-[Acyl-Carrier Protein] Reductase | NADP + D-3-Hydroxyhexanoyl-[acp] ⇌ NADPH + 3-Oxohexanoyl-[acp] | cytosol | 1.1.1.100, 2.3.1.85, 2.3.1.86 | gva:HMPREF0424_1197 | -
3-oxo-octanoyl-[acyl-carrier protein] synthase | H+ + Hexanoyl-ACP + Malonyl-acyl-carrierprotein- ⇌ CO2 + 3-oxooctanoyl-acp + ACP | cytosol | 2.3.1.179, 2.3.1.180, 2.3.1.41 | gva:HMPREF0424_1197 | -
(3R)-3-Hydroxyoctanoyl-[acyl-carrier-protein]:NADP+ oxidoreductase | (R)-3-Hydroxyoctanoyl-[acyl-carrier protein] + NADP ⇌ 3-oxooctanoyl-acp + NADPH + H+ | cytosol | 1.1.1.100, 2.3.1.85, 2.3.1.86 | gva:HMPREF0424_1197 | -
[Acyl-Carrier-Protein] Acetyltransferase | CoA + H+ + hexadecanoyl-acp ⇌ Palmitoyl-CoA + ACP | cytosol | - | - | -
Trans Dodec-2-Enoyl-[Acp] Reductase | Dodecanoyl-ACP + NAD ⇌ (2E)-Dodecenoyl-[acp] + NADH + 2 H+ | cytosol | 1.3.1.9, 2.3.1.86 | gva:HMPREF0424_1197 or sgy:Sgly_3035 | -
Fatty-Acid Synthase | D-3-Hydroxydodecanoyl-[acp] ⇌ H2O + (2E)-Dodecenoyl-[acp] | cytosol | 2.3.1.85, 2.3.1.86, 4.2.1.58 | gva:HMPREF0424_1197 | -
2enoyl-acp reductase (c10:0) | Decanoyl-ACP + NAD ⇌ (2E)-Decenoyl-[acp] + NADH + 2 H+ | cytosol | 1.3.1.9, 2.3.1.86 | gva:HMPREF0424_1197 or sgy:Sgly_3035 | -
Fatty-Acid Synthase | (R)-3-Hydroxydecanoyl-[acyl-carrier protein] ⇌ H2O + H+ + (2E)-Decenoyl-[acp] | cytosol | 2.3.1.85, 2.3.1.86, 4.2.1.58 | gva:HMPREF0424_1197 | -
Fatty-Acid Synthase | (R)-3-Hydroxyoctanoyl-[acyl-carrier protein] ⇌ (2E)-Octenoyl-[acp] + H2O | cytosol | 2.3.1.85, 2.3.1.86, 4.2.1.58 | gva:HMPREF0424_1197 | -
Trans Oct-2-Enoyl-[Acp] Reductase | Octanoyl-ACP + NAD ⇌ NADH + H+ + (2E)-Octenoyl-[acp] | cytosol | 1.3.1.9, 2.3.1.86 | gva:HMPREF0424_1197 or sgy:Sgly_3035 | -
Fatty-Acid Synthase | HMA ⇌ (2E)-Tetradecenoyl-[acp] + H2O | cytosol | 2.3.1.85, 2.3.1.86, 4.2.1.59 | gva:HMPREF0424_1197 | -
C-acyltransferase(decarboxylating, oxoacyl- and enoyl-reducing) | NAD + Myristoyl-ACP ⇌ NADH + 2 H+ + (2E)-Tetradecenoyl-[acp] | cytosol | 1.3.1.9, 2.3.1.86 | gva:HMPREF0424_1197 or sgy:Sgly_3035 | -
2enoyl-acp reductase (c16:0) | NAD + hexadecanoyl-acp ⇌ (2E)-Hexadecenoyl-[acp] + NADH + H+ | cytosol | 1.3.1.9, 2.3.1.86 | gva:HMPREF0424_1197 or sgy:Sgly_3035 | -
Fatty-Acid Synthase | 2 H+ + R-3-hydroxypalmitoyl-acyl-carrierprotein- ⇌ H2O + (2E)-Hexadecenoyl-[acp] | cytosol | 2.3.1.85, 2.3.1.86, 4.2.1.61 | gva:HMPREF0424_1197 | -
Trans Hex-2-Enoyl-[Acp]-Reductase | Hexanoyl-ACP + NAD ⇌ (2E)-Hexenoyl-[acp] + NADH + H+ | cytosol | 1.3.1.9, 2.3.1.86 | gva:HMPREF0424_1197 or sgy:Sgly_3035 | -
Fatty-Acid Synthase | D-3-Hydroxyhexanoyl-[acp] ⇌ H2O + (2E)-Hexenoyl-[acp] | cytosol | 2.3.1.85, 2.3.1.86, 4.2.1.58 | gva:HMPREF0424_1197 | -
2enoyl-acp reductase (c4:0) | Butyryl-ACP + NAD ⇌ But-2-enoyl-[acyl-carrier protein] + NADH + 2 H+ | cytosol | 1.3.1.9, 2.3.1.86 | gva:HMPREF0424_1197 or sgy:Sgly_3035 | -
Crotonoyl-[Acyl-Carrier-Protein] Hydratase | (R)-3-Hydroxybutanoyl-[acyl-carrier protein] ⇌ H2O + But-2-enoyl-[acyl-carrier protein] | cytosol | 4.2.1.58 | gva:HMPREF0424_1197 | -
ACCOACr | ATP + Acetyl-CoA + H2CO3 → ADP + Phosphate + H+ + Malonyl-CoA | cytosol | 6.4.1.2 | gva:HMPREF0424_1199 | -
Acyl-Coenzyme A Ligase | Palmitate + ATP + CoA → Palmitoyl-CoA + PPi + AMP + H+ | cytosol | 6.2.1.3 | gva:HMPREF0424_0860 or gva:HMPREF0424_0812 or gva:HMPREF0424_0949 | -

Subsystem: Fatty acid biosynthesis